# Cardiolipin Biosynthesis CL(8:0/10:0/a-21:0/i-21:0) (SMP0228334)

Organism: Homo sapiens
Category: Metabolite Pathway / Metabolic

## Description
Cardiolipin (CL) is an important component of the inner mitochondrial membrane where it constitutes about 20% of the total lipid composition. It is essential for the optimal function of numerous enzymes that are involved in mitochondrial energy metabolism (Wikipedia). Cardiolipin biosynthesis occurs mainly in the mitochondria, but there also exists an alternative synthesis route for CDP-diacylglycerol that takes place in the endoplasmic reticulum. This second route may supplement this pathway. All membrane-localized enzymes are coloured dark green in the image. First, dihydroxyacetone phosphate (or glycerone phosphate) from glycolysis is used by the cytosolic enzyme glycerol-3-phosphate dehydrogenase [NAD(+)] to synthesize sn-glycerol 3-phosphate. Second, the mitochondrial outer membrane enzyme glycerol-3-phosphate acyltransferase esterifies an acyl-group to the sn-1 position of sn-glycerol 3-phosphate to form 1-acyl-sn-glycerol 3-phosphate (lysophosphatidic acid or LPA). Third, the enzyme 1-acyl-sn-glycerol-3-phosphate acyltransferase converts LPA into phosphatidic acid (PA or 1,2-diacyl-sn-glycerol 3-phosphate) by esterifying an acyl-group to the sn-2 position of the glycerol backbone. PA is then transferred to the inner mitochondrial membrane to continue cardiolipin synthesis. Fourth, magnesium-dependent phosphatidate cytidylyltransferase catalyzes the conversion of PA into CDP-diacylglycerol. Fifth, CDP-diacylglycerol--glycerol-3-phosphate 3-phosphatidyltransferase synthesizes phosphatidylglycerophosphate (PGP). Sixth, phosphatidylglycerophosphatase and protein-tyrosine phosphatase dephosphorylates PGP to form phosphatidylglycerol (PG). Last, cardiolipin synthase catalyzes the synthesis of cardiolipin by transferring a phosphatidyl group from a second CDP-diacylglycerol to PG. It requires a divalent metal cation cofactor.

## Reactions among these elements
1. Dihydroxyacetone phosphate + NADH => Glycerol 3-phosphate + NAD; catalysed by Glycerol-3-phosphate dehydrogenase [NAD(+)], cytoplasmic (GPD1)
2. Octanoyl-CoA + Glycerol 3-phosphate => Coenzyme A + LysoPA(8:0/0:0); catalysed by Glycerol-3-phosphate acyltransferase (GPAM)

## Proteins
Glycerol-3-phosphate dehydrogenase [NAD(+)], cytoplasmic (GPD1, P21695); 1-Acyl-sn-glycerol-3-phosphate acyltransferase epsilon (AGPAT5, Q9NUQ2); Phosphatidate cytidylyltransferase 2 (CDS2, O95674); CDP-diacylglycerol--glycerol-3-phosphate 3-phosphatidyltransferase, mitochondrial (PGS1, Q32NB8); Phosphatidylglycerophosphatase and protein-tyrosine phosphatase 1 (PTPMT1, Q8WUK0); Cardiolipin synthase (CRLS1, Q9UJA2); Glycerol-3-phosphate acyltransferase

## Genes in the diagram
GPAM

## Metabolites
CDP-DG(a-21:0/i-21:0); Coenzyme A; Cytidine monophosphate; Cytidine triphosphate; Decanoyl-CoA; Dihydroxyacetone phosphate; Glycerol 3-phosphate; Hydrogen Ion; LysoPA(8:0/0:0); NAD; NADH; Octanoyl-CoA; PA(8:0/10:0); PG(16:0/16:0); Phosphate; Pyrophosphate; Water

## References
PMID 16678169, PMID 21173190, PMID 22409430, PMID 16460752, PMID 24549054, PMID 7772607, PMID 14702039, PMID 17974005